One subsystem of AGORA2 Clostridium botulinum A2 str Kyoto, a genome-scale metabolic model of Clostridium botulinum A2 str Kyoto, version 2.01: 5 reactions and 11 genes.

- L-cysteinylglycine + H2O → L-cysteine + Glycine in the cytosol. Alanyl Aminopeptidase (Cys-Gly) (EC 3.4.11.1, 3.4.11.2, 3.4.11.23, 3.4.13.-, 3.4.13.18), encoded by (WP_003359381.1 or CLM_RS19305 or CLM_RS18610) or (CLM_RS01930 or CLM_RS10645) or (CLM_RS07390 or CLM_RS11550 or CLM_RS15400) or CLM_RS18490.
- ATP + L-cysteine + L-glutamate → ADP + gamma-L-Glutamyl-L-cysteine + H+ + phosphate in the cytosol. Gamma-Glutamylcysteine Synthetase (EC 6.3.2.2), no gene assigned.
- ATP + gamma-L-Glutamyl-L-cysteine + Glycine → ADP + Reduced glutathione + H+ + phosphate in the cytosol. Glutathione Synthetase (EC 6.3.2.3), no gene assigned.
- CoA + Reduced glutathione + NADP+ ⇌ CoA-glutathione + NADPH in the cytosol. glutathione:NADP+ oxidoreductase (CoA-acylating), encoded by WP_012705683.1 or CLM_RS01065.
- L-cysteinylglycine + L-glutamate → Reduced glutathione + H2O in the cytosol. Gamma-glutamyltransferase (EC 2.3.2.2), no gene assigned.

Subsystem: Glutathione metabolism